Glycolysis/gluconeogenesis in Bifidobacterium longum DJO10A
Subsystem of AGORA 1.03 Bifidobacterium longum DJO10A, a genome-scale metabolic model of Bifidobacterium longum DJO10A. It holds 20 reactions and 21 genes.

1. alcohol dehydrogenase (ethanol), EC 1.1.1.1, 1.1.1.71
   ethanol + NAD+ <=> acetaldehyde + H+ + NADH  (cytosol)
   Genes: 6666666.58915.peg.1765

2. Aldehyde Dehydrogenase (Acetaldehyde, NAD), EC 1.2.1.3, 1.2.1.5
   acetaldehyde + H2O + NAD+ => acetate + 2 H+ + NADH  (cytosol)
   Genes: 6666666.58915.peg.919

3. Enolase, EC 4.2.1.11
   D-Glycerate 2-phosphate <=> H2O + Phosphoenolpyruvate  (cytosol)
   Genes: 6666666.58915.peg.810

4. Pyruvate Kinase, EC 2.7.1.40
   ADP + H+ + Phosphoenolpyruvate => ATP + pyruvate  (cytosol)
   Genes: 6666666.58915.peg.776

5. L-Lactate Dehydrogenase, EC 1.1.1.27
   (S)-lactate + NAD+ <=> H+ + NADH + pyruvate  (cytosol)
   Genes: 6666666.58915.peg.462 or 6666666.58915.peg.192

6. glucose-1-phosphate adenylyltransferase, EC 2.7.7.27
   ATP + D-Glucose 1-phosphate + H+ => ADP alpha-D-glucoside(2-) + Diphosphate  (cytosol)
   Genes: 6666666.58915.peg.633

7. Polyphosphate glucokinase (EC 2.7.1.63)
   D-glucose + triphosphate(5-) => D-Glucose 6-phosphate + H+ + Diphosphate  (cytosol)
   Genes: 6666666.58915.peg.79

8. alpha-D-Glucose 6-phosphate ketol-isomerase, EC 5.1.3.15, 5.3.1.9
   D-Glucose 6-phosphate <=> beta-D-glucose 6-phosphate  (cytosol)
   Genes: 6666666.58915.peg.1065

9. beta-D-Glucose 6-phosphate ketol-isomerase, EC 5.3.1.9
   beta-D-glucose 6-phosphate <=> D-Fructose 6-phosphate  (cytosol)
   Genes: 6666666.58915.peg.1065

10. Phosphofructokinase, EC 2.7.1.11
   ATP + D-Fructose 6-phosphate => ADP + D-Fructose 1,6-bisphosphate + H+  (cytosol)

11. Fructose-Bisphosphate Aldolase, EC 4.1.2.13
   D-Fructose 1,6-bisphosphate <=> Dihydroxyacetone phosphate + Glyceraldehyde 3-phosphate  (cytosol)
   Genes: 6666666.58915.peg.1394

12. Triose-Phosphate Isomerase, EC 5.3.1.1
   Dihydroxyacetone phosphate <=> Glyceraldehyde 3-phosphate  (cytosol)
   Genes: 6666666.58915.peg.460

13. Glyceraldehyde-3-Phosphate Dehydrogenase, EC 1.2.1.12, 1.2.1.59
   Glyceraldehyde 3-phosphate + NAD+ + phosphate <=> 3-Phospho-D-glyceroyl phosphate + H+ + NADH  (cytosol)
   Genes: 6666666.58915.peg.255

14. Acylphosphatase, EC 3.6.1.7
   3-Phospho-D-glyceroyl phosphate + H2O => 3-Phospho-D-glycerate + H+ + phosphate  (cytosol)
   Genes: 6666666.58915.peg.177

15. Phosphoglycerate Kinase, EC 2.7.2.3
   3-Phospho-D-glycerate + ATP <=> 3-Phospho-D-glyceroyl phosphate + ADP  (cytosol)
   Genes: 6666666.58915.peg.459

16. Phosphoglycerate Mutase, EC 5.4.2.1, 5.4.2.11, 5.4.2.12
   D-Glycerate 2-phosphate <=> 3-Phospho-D-glycerate  (cytosol)
   Genes: 205913.11.peg.1533 or 6666666.58915.peg.1840

17. Glucose-6-Phosphate Isomerase, EC 5.3.1.9
   D-Glucose 6-phosphate <=> D-Fructose 6-phosphate  (cytosol)
   Genes: 205913.11.peg.1003

18. Phosphoglucomutase, EC 5.4.2.2, 5.4.2.5, 5.4.2.8
   D-Glucose 1-phosphate <=> D-Glucose 6-phosphate  (cytosol)
   Genes: 6666666.58915.peg.1815 or 6666666.58915.peg.791

19. Hexokinase (D-Glucose:ATP), EC 2.7.1.1, 2.7.1.2
   ATP + D-glucose => ADP + D-Glucose 6-phosphate + H+  (cytosol)

20. pyruvate dehydrogenase (dihydrolipoamide dehydrogenase)
   dihydrolipoamide + NAD+ => H+ + lipoamide + NADH  (cytosol)
   Genes: 6666666.58915.peg.861 or 6666666.58915.peg.1812